Riboflavin metabolism in an organism or community that the file does not name
Subsystem of Abditibacteriota (hariszaf/metabolic_toy_model), a genome-scale metabolic model of an organism or community that the file does not name. It holds 9 reactions and 5 genes.
The model file names no subsystems; reactions are grouped by the subsystem or pathway that their identifiers have in BiGG, VMH, KEGG or MetaCyc, so a group may be only a fragment of its pathway.

1. D-ribulose 5-phosphate formate-lyase (L-3,4-dihydroxybutan-2-one 4-phosphate-forming), EC 4.1.99.12
   D-Ribulose5-phosphate => Formate + H+ + 3-4-dihydroxy-2-butanone4-phosphate  (cytosol)
   Genes: ENSB:J-m1MVGAqp0NqKq

2. 5-amino-6-(D-ribitylamino)uracil butanedionetransferase, EC 2.5.1.78
   4--1-D-Ribitylamino-5-aminouracil + 3-4-dihydroxy-2-butanone4-phosphate => 2 H2O + Phosphate + H+ + 6-7-Dimethyl-8--1-D-ribityllumazine  (cytosol)
   Genes: ENSB:m9u56NoyDPO7_tX

3. 6,7-Dimethyl-8-(1-D-ribityl)lumazine:6,7-dimethyl-8-(1-D-ribityl)lumazine 2,3-butanediyltransferase, EC 2.5.1.9
   H+ + 2 6-7-Dimethyl-8--1-D-ribityllumazine => Riboflavin + 4--1-D-Ribitylamino-5-aminouracil  (cytosol)
   Genes: ENSB:NSm6XZSb_HIQMsN

4. ATP:riboflavin 5'-phosphotransferase, EC 2.7.1.26
   ATP + Riboflavin => ADP + FMN + H+  (cytosol)
   Genes: ENSB:36AHWWktV4hjPiy

5. ATP:FMN adenylyltransferase, EC 2.7.7.2
   ATP + FMN => PPi + FAD  (cytosol)
   Genes: ENSB:36AHWWktV4hjPiy

6. GTP 7,8-8,9-dihydrolase (diphosphate-forming), EC 3.5.4.25
   3 H2O + GTP => PPi + Formate + 3 H+ + 2,5-Diamino-6-(5'-phosphoribosylamino)-4-pyrimidineone  (cytosol)
   Genes: ENSB:J-m1MVGAqp0NqKq

7. 2,5-Diamino-6-hydroxy-4-(5-phosphoribosylamino)-pyrimidine 2-aminohydrolase, EC 3.5.4.26
   H2O + H+ + 2,5-Diamino-6-(5'-phosphoribosylamino)-4-pyrimidineone => NH3 + 5-Amino-6--5-phosphoribosylaminouracil  (cytosol)
   Genes: ENSB:rBSR-M0ea8rUbWx

8. 5-amino-6-(5-phosphoribitylamino)uracil:NADP+ 1'-oxidoreductase, EC 1.1.1.193
   NADP + 5-Amino-6--5-phosphoribitylaminouracil <=> NADPH + H+ + 5-Amino-6--5-phosphoribosylaminouracil  (cytosol)
   Genes: ENSB:rBSR-M0ea8rUbWx

9. 2,5-diamino-6-ribitylamino-4(3H)-pyrimidinone 5'-phosphate deaminase, EC 3.5.4.-
   H2O + H+ + 2,5-diamino-6-ribitylamino-4(3H)-pyrimidinone 5'-phosphate => NH3 + 5-Amino-6--5-phosphoribitylaminouracil  (cytosol)
   Genes: ENSB:rBSR-M0ea8rUbWx